EMBL GEMs Coprococcus eutactus ATCC 27759: Cell Envelope Biosynthesis
Organism: Coprococcus eutactus ATCC 27759
109 reactions and 37 genes.
The model file names no subsystems; reactions are grouped by the subsystem or pathway that their identifiers have in BiGG, VMH, KEGG or MetaCyc, so a group may be only a fragment of its pathway.

reaction | equation | compartment | EC | gene rule | PMID
3-oxoacyl-[acyl-carrier-protein] reductase (n-C4:0) | Acetoacetyl-ACP + H+ + NADPH <=> (3R)-3-Hydroxyacyl-[acyl-carrier protein] + NADP+ | cytosol | 1.1.1.100 | WP_004851299.1 or NQ536_RS02330 or fabG | -
3-hydroxyacyl-[acyl-carrier-protein] dehydratase (n-C4:0) | (3R)-3-Hydroxyacyl-[acyl-carrier protein] => But-2-enoyl-[acyl-carrier protein] + H2O | cytosol | 4.2.1.58 | - | -
Enoyl-[acyl-carrier-protein] reductase (NADPH) (n-C4:0) | But-2-enoyl-[acyl-carrier protein] + H+ + NADPH => Butyryl-ACP (n-C4:0ACP) + NADP+ | cytosol | 2.3.1.86 | - | -
3-oxoacyl-[acyl-carrier-protein] synthase (n-C6:0) | Butyryl-ACP (n-C4:0ACP) + H+ + Malonyl-[acyl-carrier protein] => 3-Oxohexanoyl-[acyl-carrier protein] + Acyl carrier protein + CO2 | cytosol | 2.3.1.86 | NQ536_RS00575 or fabF | -
3-oxoacyl-[acyl-carrier-protein] reductase (n-C6:0) | 3-Oxohexanoyl-[acyl-carrier protein] + H+ + NADPH <=> (R)-3-Hydroxyhexanoyl-[acyl-carrier protein] + NADP+ | cytosol | 2.3.1.86 | WP_004851299.1 or NQ536_RS02330 or fabG | -
3-hydroxyacyl-[acyl-carrier-protein] dehydratase (n-C6:0) | (R)-3-Hydroxyhexanoyl-[acyl-carrier protein] => H2O + Trans-Hex-2-enoyl-[acyl-carrier protein] | cytosol | 4.2.1.59 | - | -
Enoyl-[acyl-carrier-protein] reductase (NADH) (n-C6:0) | H+ + NADH + Trans-Hex-2-enoyl-[acyl-carrier protein] => Hexanoyl-ACP (n-C6:0ACP) + NAD+ | cytosol | 2.3.1.- | - | -
3-oxoacyl-[acyl-carrier-protein] synthase (n-C8:0) | H+ + Hexanoyl-ACP (n-C6:0ACP) + Malonyl-[acyl-carrier protein] => 3-Oxooctanoyl-[acyl-carrier protein] + Acyl carrier protein + CO2 | cytosol | 2.3.1.86 | NQ536_RS00575 or fabF | -
3-oxoacyl-[acyl-carrier-protein] reductase (n-C8:0) | 3-Oxooctanoyl-[acyl-carrier protein] + H+ + NADPH <=> (R)-3-Hydroxyoctanoyl-[acyl-carrier protein] + NADP+ | cytosol | 2.3.1.86 | WP_004851299.1 or NQ536_RS02330 or fabG | -
3-hydroxyacyl-[acyl-carrier-protein] dehydratase (n-C8:0) | (R)-3-Hydroxyoctanoyl-[acyl-carrier protein] => H2O + Trans-Oct-2-enoyl-[acyl-carrier protein] | cytosol | 4.2.1.59 | - | -
Enoyl-[acyl-carrier-protein] reductase (NADPH) (n-C8:0) | H+ + NADPH + Trans-Oct-2-enoyl-[acyl-carrier protein] => NADP+ + Octanoyl-ACP (n-C8:0ACP) | cytosol | 2.3.1.86 | - | -
3-oxoacyl-[acyl-carrier-protein] synthase (n-C10:0) | H+ + Malonyl-[acyl-carrier protein] + Octanoyl-ACP (n-C8:0ACP) => 3-Oxodecanoyl-[acyl-carrier protein] + Acyl carrier protein + CO2 | cytosol | 2.3.1.86 | NQ536_RS00575 or fabF | -
3-oxoacyl-[acyl-carrier-protein] reductase (n-C10:0) | 3-Oxodecanoyl-[acyl-carrier protein] + H+ + NADPH <=> (R)-3-Hydroxydecanoyl-[acyl-carrier protein] + NADP+ | cytosol | 2.3.1.86 | WP_004851299.1 or NQ536_RS02330 or fabG | -
3-hydroxyacyl-[acyl-carrier-protein] dehydratase (n-C10:0) | (R)-3-Hydroxydecanoyl-[acyl-carrier protein] => H2O + Trans-Dec-2-enoyl-[acyl-carrier protein] | cytosol | 4.2.1.59 | - | -
Enoyl-[acyl-carrier-protein] reductase (NADH) (n-C10:0) | H+ + NADH + Trans-Dec-2-enoyl-[acyl-carrier protein] => Decanoyl-ACP (n-C10:0ACP) + NAD+ | cytosol | 2.3.1.- | - | -
3-oxoacyl-[acyl-carrier-protein] synthase (n-C12:0) | Decanoyl-ACP (n-C10:0ACP) + H+ + Malonyl-[acyl-carrier protein] => 3-Oxododecanoyl-[acyl-carrier protein] + Acyl carrier protein + CO2 | cytosol | 2.3.1.86 | NQ536_RS00575 or fabF | -
3-oxoacyl-[acyl-carrier-protein] reductase (n-C12:0) | 3-Oxododecanoyl-[acyl-carrier protein] + H+ + NADPH <=> (R)-3-Hydroxydodecanoyl-[acyl-carrier protein] + NADP+ | cytosol | 2.3.1.86 | WP_004851299.1 or NQ536_RS02330 or fabG | -
3-hydroxyacyl-[acyl-carrier-protein] dehydratase (n-C12:0) | (R)-3-Hydroxydodecanoyl-[acyl-carrier protein] => H2O + Trans-Dodec-2-enoyl-[acyl-carrier protein] | cytosol | 4.2.1.59 | - | -
Enoyl-[acyl-carrier-protein] reductase (NADH) (n-C12:0) | H+ + NADH + Trans-Dodec-2-enoyl-[acyl-carrier protein] => Dodecanoyl-ACP (n-C12:0ACP) + NAD+ | cytosol | 2.3.1.- | - | -
3-oxoacyl-[acyl-carrier-protein] synthase (n-C14:0) | Dodecanoyl-ACP (n-C12:0ACP) + H+ + Malonyl-[acyl-carrier protein] => 3-Oxotetradecanoyl-[acyl-carrier protein] + Acyl carrier protein + CO2 | cytosol | 2.3.1.86 | NQ536_RS00575 or fabF | -
3-oxoacyl-[acyl-carrier-protein] reductase (n-C14:0) | 3-Oxotetradecanoyl-[acyl-carrier protein] + H+ + NADPH <=> (R)-3-Hydroxytetradecanoyl-[acyl-carrier protein] + NADP+ | cytosol | 2.3.1.86 | WP_004851299.1 or NQ536_RS02330 or fabG | -
3-hydroxyacyl-[acyl-carrier-protein] dehydratase (n-C14:0) | (R)-3-Hydroxytetradecanoyl-[acyl-carrier protein] => H2O + Trans-Tetradec-2-enoyl-[acyl-carrier protein] | cytosol | 4.2.1.59 | - | -
Enoyl-[acyl-carrier-protein] reductase (NADPH) (n-C14:0) | H+ + NADPH + Trans-Tetradec-2-enoyl-[acyl-carrier protein] => Myristoyl-ACP (n-C14:0ACP) + NADP+ | cytosol | 2.3.1.86 | - | -
3-oxoacyl-[acyl-carrier-protein] synthase (n-C16:0) | H+ + Malonyl-[acyl-carrier protein] + Myristoyl-ACP (n-C14:0ACP) => 3-Oxohexadecanoyl-[acyl-carrier protein] + Acyl carrier protein + CO2 | cytosol | 2.3.1.86 | NQ536_RS00575 or fabF | -
3-oxoacyl-[acyl-carrier-protein] reductase (n-C16:0) | 3-Oxohexadecanoyl-[acyl-carrier protein] + H+ + NADPH <=> R-3-hydroxypalmitoyl-[acyl-carrier protein] + NADP+ | cytosol | 2.3.1.86 | WP_004851299.1 or NQ536_RS02330 or fabG | -
3-hydroxyacyl-[acyl-carrier-protein] dehydratase (n-C16:0) | R-3-hydroxypalmitoyl-[acyl-carrier protein] => H2O + Trans-Hexadec-2-enoyl-[acyl-carrier protein] | cytosol | 4.2.1.59 | - | -
Enoyl-[acyl-carrier-protein] reductase (NADH) (n-C16:0) | H+ + NADH + Trans-Hexadec-2-enoyl-[acyl-carrier protein] => NAD+ + Palmitoyl-ACP (n-C16:0ACP) | cytosol | 1.3.1.9 | - | -
3-oxoacyl-[acyl-carrier-protein] synthase (n-C18:0) | H+ + Malonyl-[acyl-carrier protein] + Palmitoyl-ACP (n-C16:0ACP) => 3-Oxooctadecanoyl-[acyl-carrier protein] + Acyl carrier protein + CO2 | cytosol | 2.3.1.41 | NQ536_RS00575 or fabF | -
3-oxoacyl-[acyl-carrier-protein] reductase (n-C18:0) | 3-Oxooctadecanoyl-[acyl-carrier protein] + H+ + NADPH <=> (R)-3-Hydroxyoctadecanoyl-[acyl-carrier protein] + NADP+ | cytosol | 1.1.1.100 | WP_004851299.1 or NQ536_RS02330 or fabG | -
3-hydroxyacyl-[acyl-carrier-protein] dehydratase (n-C18:0) | (R)-3-Hydroxyoctadecanoyl-[acyl-carrier protein] => H2O + Trans-octadec-2-enoyl-[acyl-carrier protein] | cytosol | 4.2.1.61 | - | -
Enoyl-[acyl-carrier-protein] reductase (NADPH) (n-C18:0) | H+ + NADPH + Trans-octadec-2-enoyl-[acyl-carrier protein] => NADP+ + Octadecanoyl-ACP (n-C18:0ACP) | cytosol | 1.3.1.10 | - | -
Acyl-[acyl-carrier-protein] synthetase  (n-C14:1) | Acyl carrier protein + ATP + Tetradecenoate (n-C14:1) => AMP + Diphosphate + Cis-tetradec-7-enoyl-[acyl-carrier protein] (n-C14:1) | cytosol | 6.2.1.20 | - | -
3-oxoacyl-[acyl-carrier-protein] synthase (n-C16:1) | H+ + Malonyl-[acyl-carrier protein] + Cis-tetradec-7-enoyl-[acyl-carrier protein] (n-C14:1) => 3-oxo-cis-palm-9-eoyl-[acyl-carrier protein] + Acyl carrier protein + CO2 | cytosol | 2.3.1.41 | NQ536_RS00575 or fabF | -
3-oxoacyl-[acyl-carrier-protein] reductase (n-C16:1) | 3-oxo-cis-palm-9-eoyl-[acyl-carrier protein] + H+ + NADPH => (R)-3-hydroxy-cis-palm-9-eoyl-[acyl-carrier protein] + NADP+ | cytosol | 1.1.1.100 | WP_004851299.1 or NQ536_RS02330 or fabG | -
3-hydroxyacyl-[acyl-carrier-protein] dehydratase (n-C16:1) | (R)-3-hydroxy-cis-palm-9-eoyl-[acyl-carrier protein] => H2O + Trans-3-cis-9-palmitoleoyl-[acyl-carrier protein] | cytosol | 4.2.1.61 | - | -
Enoyl-[acyl-carrier-protein] reductase (NADH) (n-C16:1) | H+ + NADH + Trans-3-cis-9-palmitoleoyl-[acyl-carrier protein] => Cis-hexadec-9-enoyl-[acyl-carrier protein] (n-C16:1) + NAD+ | cytosol | 1.3.1.9 | - | -
3-oxoacyl-[acyl-carrier-protein] synthase (n-C18:1) | H+ + Cis-hexadec-9-enoyl-[acyl-carrier protein] (n-C16:1) + Malonyl-[acyl-carrier protein] => 3-oxo-cis-vacc-11-enoyl-[acyl-carrier protein] + Acyl carrier protein + CO2 | cytosol | 2.3.1.179 | NQ536_RS00575 or fabF | -
3-oxoacyl-[acyl-carrier-protein] reductase (n-C18:1) | 3-oxo-cis-vacc-11-enoyl-[acyl-carrier protein] + H+ + NADPH => (R)-3-hydroxy-cis-vacc-11-enoyl-[acyl-carrier protein] + NADP+ | cytosol | 1.1.1.100 | WP_004851299.1 or NQ536_RS02330 or fabG | -
3-hydroxyacyl-[acyl-carrier-protein] dehydratase (n-C18:1) | (R)-3-hydroxy-cis-vacc-11-enoyl-[acyl-carrier protein] => H2O + Trans-3-cis-11-vacceoyl-[acyl-carrier protein] | cytosol | 4.2.1.61 | - | -
Enoyl-[acyl-carrier-protein] reductase (NADPH) (n-C18:1) | H+ + NADPH + Trans-3-cis-11-vacceoyl-[acyl-carrier protein] => NADP+ + Cis-octadec-11-enoyl-[acyl-carrier protein] (n-C18:1) | cytosol | 1.3.1.10 | - | -
Acyl-[acyl-carrier-protein] synthetase  (n-C16:0) | Acyl carrier protein + ATP + Hexadecanoate (n-C16:0) => AMP + Palmitoyl-ACP (n-C16:0ACP) + Diphosphate | cytosol | 6.2.1.20 | - | -
Acyl-[acyl-carrier-protein] synthetase  (n-C18:1) | Acyl carrier protein + ATP + Octadecenoate (n-C18:1) => AMP + Cis-octadec-11-enoyl-[acyl-carrier protein] (n-C18:1) + Diphosphate | cytosol | - | - | -
Acyl-[acyl-carrier-protein] synthetase  (n-C18:0) | Acyl carrier protein + ATP + Octadecanoate (n-C18:0) => AMP + Octadecanoyl-ACP (n-C18:0ACP) + Diphosphate | cytosol | 6.2.1.20 | - | -
Acyl-[acyl-carrier-protein] synthetase  (n-C10:0) | Acyl carrier protein + ATP + Decanoate (n-C10:0) => AMP + Decanoyl-ACP (n-C10:0ACP) + Diphosphate | cytosol | 6.2.1.20 | - | -
Trans-2-decenoyl-ACP isomerase | Trans-Dec-2-enoyl-[acyl-carrier protein] <=> Cis-dec-3-enoyl-[acyl-carrier protein] (n-C10:1) | cytosol | - | - | -
3-oxoacyl-[acyl-carrier-protein] synthase (n-C12:1) | Cis-dec-3-enoyl-[acyl-carrier protein] (n-C10:1) + H+ + Malonyl-[acyl-carrier protein] => 3-oxo-cis-dodec-5-enoyl-[acyl-carrier protein] + Acyl carrier protein + CO2 | cytosol | 2.3.1.41 | NQ536_RS00575 or fabF | -
3-oxoacyl-[acyl-carrier-protein] reductase (n-C12:1) | 3-oxo-cis-dodec-5-enoyl-[acyl-carrier protein] + H+ + NADPH => (R)-3-hydroxy-cis-dodec-5-enoyl-[acyl-carrier protein] + NADP+ | cytosol | 1.1.1.100 | WP_004851299.1 or NQ536_RS02330 or fabG | -
3-hydroxyacyl-[acyl-carrier-protein] dehydratase (n-C12:1) | (R)-3-hydroxy-cis-dodec-5-enoyl-[acyl-carrier protein] => H2O + Trans-3-cis-5-dodecenoyl-[acyl-carrier protein] | cytosol | 4.2.1.61 | - | -
Enoyl-[acyl-carrier-protein] reductase (NADH) (n-C12:1) | H+ + NADH + Trans-3-cis-5-dodecenoyl-[acyl-carrier protein] => Cis-dodec-5-enoyl-[acyl-carrier protein] (n-C12:1) + NAD+ | cytosol | 1.3.1.9 | - | -
3-oxoacyl-[acyl-carrier-protein] synthase (n-C14:1) | Cis-dodec-5-enoyl-[acyl-carrier protein] (n-C12:1) + H+ + Malonyl-[acyl-carrier protein] => 3-oxo-cis-myristol-7-eoyl-[acyl-carrier protein] + Acyl carrier protein + CO2 | cytosol | 2.3.1.41 | NQ536_RS00575 or fabF | -
3-oxoacyl-[acyl-carrier-protein] reductase (n-C14:1) | 3-oxo-cis-myristol-7-eoyl-[acyl-carrier protein] + H+ + NADPH => (R)-3-hydroxy-cis-myristol-7-eoyl-[acyl-carrier protein] + NADP+ | cytosol | 1.1.1.100 | WP_004851299.1 or NQ536_RS02330 or fabG | -
3-hydroxyacyl-[acyl-carrier-protein] dehydratase (n-C14:1) | (R)-3-hydroxy-cis-myristol-7-eoyl-[acyl-carrier protein] => H2O + Trans-3-cis-7-myristoleoyl-[acyl-carrier protein] | cytosol | 4.2.1.61 | - | -
Enoyl-[acyl-carrier-protein] reductase (NADH) (n-C14:1) | H+ + NADH + Trans-3-cis-7-myristoleoyl-[acyl-carrier protein] => NAD+ + Cis-tetradec-7-enoyl-[acyl-carrier protein] (n-C14:1) | cytosol | 1.3.1.9 | - | -
D-alanine-D-alanine ligase (reversible) | 2 D-Alanine + ATP <=> ADP + D-Alanyl-D-alanine + H+ + Phosphate | cytosol | 6.3.2.4 | NQ536_RS00375 | -
UDP-N-acetylmuramoyl-L-alanyl-D-glutamyl-meso-2,6-diaminopimeloyl-D-alanyl-D-alanine synthetase | D-Alanyl-D-alanine + ATP + UDP-N-acetylmuramoyl-L-alanyl-D-gamma-glutamyl-meso-2,6-diaminopimelate => ADP + H+ + Phosphate + UDP-N-acetylmuramoyl-L-alanyl-D-glutamyl-meso-2,6-diaminopimeloyl-D-alanyl-D-alanine | cytosol | 6.3.2.10 | NQ536_RS09165 | -
Phospho-N-acetylmuramoyl-pentapeptide-transferase (meso-2,6-diaminopimelate) | Undecaprenyl phosphate + UDP-N-acetylmuramoyl-L-alanyl-D-glutamyl-meso-2,6-diaminopimeloyl-D-alanyl-D-alanine => Undecaprenyl-diphospho-N-acetylmuramoyl-L-alanyl-D-glutamyl-meso-2,6-diaminopimeloyl-D-alanyl-D-alanine + UMP | cytosol | 2.7.8.13 | mraY | -
UDP-N-acetylglucosamine-N-acetylmuramyl-(pentapeptide)pyrophosphoryl-undecaprenol N-acetylglucosamine transferase | UDP-N-acetyl-D-glucosamine + Undecaprenyl-diphospho-N-acetylmuramoyl-L-alanyl-D-glutamyl-meso-2,6-diaminopimeloyl-D-alanyl-D-alanine => H+ + Undecaprenyl-diphospho-N-acetylmuramoyl-(N-acetylglucosamine)-L-ala-D-glu-meso-2,6-diaminopimeloyl-D-ala-D-ala + UDP | cytosol | 2.4.1.227 | NQ536_RS00465 | -
Fatty-acid-CoA ligase (decanoate transport via vectoral Co-A coupling) | ATP [cytosol] + CoA [cytosol] + Decanoate (n-C10:0) [periplasm] + H+ [periplasm] => AMP [cytosol] + Decanoyl-CoA (n-C10:0CoA) [cytosol] + H+ [cytosol] + Diphosphate [cytosol] | several | - | NQ536_RS10240 or NQ536_RS13225 or NQ536_RS05335 | -
Fatty-acid-CoA thioesterase (decanoate) | Decanoyl-CoA (n-C10:0CoA) + H2O => CoA + Decanoate (n-C10:0) + H+ | cytosol | 3.1.2.2 | - | -
Fatty-acid-CoA ligase (dodecanoate transport via vectoral Co-A coupling) | ATP [cytosol] + CoA [cytosol] + Dodecanoate (n-C12:0) [periplasm] + H+ [periplasm] => AMP [cytosol] + Dodecanoyl-CoA (n-C12:0CoA) [cytosol] + H+ [cytosol] + Diphosphate [cytosol] | several | - | NQ536_RS10240 or NQ536_RS13225 or NQ536_RS05335 | -
Fatty-acid-CoA ligase (tetradecanoate transport via vectoral Co-A coupling) | ATP [cytosol] + CoA [cytosol] + H+ [periplasm] + Tetradecanoate (n-C14:0) [periplasm] => AMP [cytosol] + H+ [cytosol] + Diphosphate [cytosol] + Tetradecanoyl-CoA (n-C14:0CoA) [cytosol] | several | - | NQ536_RS10240 or NQ536_RS13225 or NQ536_RS05335 | -
Fatty-acid-CoA ligase (tetradecenoate transport via vectoral Co-A coupling) | ATP [cytosol] + CoA [cytosol] + H+ [periplasm] + Tetradecenoate (n-C14:1) [periplasm] => AMP [cytosol] + H+ [cytosol] + Diphosphate [cytosol] + Tetradecenoyl-CoA (n-C14:1CoA) [cytosol] | several | - | NQ536_RS10240 or NQ536_RS13225 or NQ536_RS05335 | -
Fatty-acid-CoA thioesterase (tetradecenoate) | H2O + Tetradecenoyl-CoA (n-C14:1CoA) => CoA + H+ + Tetradecenoate (n-C14:1) | cytosol | - | - | -
Fatty-acid-CoA ligase (hexadecanoate transport via vectoral Co-A coupling) | ATP [cytosol] + CoA [cytosol] + H+ [periplasm] + Hexadecanoate (n-C16:0) [periplasm] => AMP [cytosol] + H+ [cytosol] + Palmitoyl-CoA (n-C16:0CoA) [cytosol] + Diphosphate [cytosol] | several | - | NQ536_RS10240 or NQ536_RS13225 or NQ536_RS05335 | -
Fatty-acid-CoA ligase (hexadecenoate transport via vectoral Co-A coupling) | ATP [cytosol] + CoA [cytosol] + H+ [periplasm] + Hexadecenoate (n-C16:1) [periplasm] => AMP [cytosol] + H+ [cytosol] + Hexadecenoyl-CoA (n-C16:1CoA) [cytosol] + Diphosphate [cytosol] | several | - | NQ536_RS10240 or NQ536_RS13225 or NQ536_RS05335 | -
Fatty-acid-CoA thioesterase (hexadecenoate) | H2O + Hexadecenoyl-CoA (n-C16:1CoA) => CoA + H+ + Hexadecenoate (n-C16:1) | cytosol | - | - | -
Fatty-acid-CoA ligase (octadecanoate transport via vectoral Co-A coupling) | ATP [cytosol] + CoA [cytosol] + H+ [periplasm] + Octadecanoate (n-C18:0) [periplasm] => AMP [cytosol] + H+ [cytosol] + Diphosphate [cytosol] + Stearoyl-CoA (n-C18:0CoA) [cytosol] | several | - | NQ536_RS10240 or NQ536_RS13225 or NQ536_RS05335 | -
Fatty-acid-CoA ligase (octadecenoate transport via vectoral Co-A coupling) | ATP [cytosol] + CoA [cytosol] + H+ [periplasm] + Octadecenoate (n-C18:1) [periplasm] => AMP [cytosol] + H+ [cytosol] + Octadecenoyl-CoA (n-C18:1CoA) [cytosol] + Diphosphate [cytosol] | several | - | NQ536_RS10240 or NQ536_RS13225 or NQ536_RS05335 | -
Fatty-acid-CoA thioesterase (octadecenoate) | H2O + Octadecenoyl-CoA (n-C18:1CoA) => CoA + H+ + Octadecenoate (n-C18:1) | cytosol | - | - | -
Fatty-acid-CoA ligase (hexanoate transport via vectoral Co-A coupling) | ATP [cytosol] + CoA [cytosol] + H+ [periplasm] + Hexanoate (n-C6:0) [periplasm] => AMP [cytosol] + H+ [cytosol] + Hexanoyl-CoA (n-C6:0CoA) [cytosol] + Diphosphate [cytosol] | several | - | NQ536_RS10240 or NQ536_RS13225 or NQ536_RS05335 | -
Fatty-acid-CoA thioesterase (hexanoate) | H2O + Hexanoyl-CoA (n-C6:0CoA) => CoA + H+ + Hexanoate (n-C6:0) | cytosol | - | - | -
Fatty-acid-CoA ligase (octanoate transport via vectoral Co-A coupling) | ATP [cytosol] + CoA [cytosol] + H+ [periplasm] + Octanoate (n-C8:0) [periplasm] => AMP [cytosol] + H+ [cytosol] + Octanoyl-CoA (n-C8:0CoA) [cytosol] + Diphosphate [cytosol] | several | - | NQ536_RS10240 or NQ536_RS13225 or NQ536_RS05335 | -
Glucosamine-1-phosphate N-acetyltransferase | Acetyl-CoA + D-Glucosamine 1-phosphate => N-Acetyl-D-glucosamine 1-phosphate + CoA + H+ | cytosol | 2.3.1.157 | NQ536_RS00965 or NQ536_RS11520 or NQ536_RS08940 | -
UDP-N-acetylglucosamine diphosphorylase | N-Acetyl-D-glucosamine 1-phosphate + H+ + UTP => Diphosphate + UDP-N-acetyl-D-glucosamine | cytosol | 2.7.7.23 | NQ536_RS03985 or NQ536_RS00965 or NQ536_RS11520 or NQ536_RS08940 | -
UDP-N-acetylglucosamine 1-carboxyvinyltransferase | Phosphoenolpyruvate + UDP-N-acetyl-D-glucosamine => Phosphate + UDP-N-acetyl-3-O-(1-carboxyvinyl)-D-glucosamine | cytosol | 2.5.1.7 | NQ536_RS13050 | -
UDP-N-acetylenolpyruvoylglucosamine reductase | H+ + NADPH + UDP-N-acetyl-3-O-(1-carboxyvinyl)-D-glucosamine => NADP+ + UDP-N-acetylmuramate | cytosol | 1.3.1.98 | murB | -
UDP-N-acetylmuramoyl-L-alanine synthetase | L-Alanine + ATP + UDP-N-acetylmuramate => ADP + H+ + Phosphate + UDP-N-acetylmuramoyl-L-alanine | cytosol | 6.3.2.8 | murC | -
UDP-N-acetylmuramoyl-L-alanyl-D-glutamate synthetase | ATP + D-Glutamate + UDP-N-acetylmuramoyl-L-alanine => ADP + H+ + Phosphate + UDP-N-acetylmuramoyl-L-alanyl-D-glutamate | cytosol | 6.3.2.9 | WP_044997713.1 | -
UDP-N-acetylmuramoyl-L-alanyl-D-glutamyl-meso-2,6-diaminopimelate synthetase | Meso-2,6-Diaminoheptanedioate + ATP + UDP-N-acetylmuramoyl-L-alanyl-D-glutamate => ADP + H+ + Phosphate + UDP-N-acetylmuramoyl-L-alanyl-D-gamma-glutamyl-meso-2,6-diaminopimelate | cytosol | 6.3.2.13 | NQ536_RS10745 or NQ536_RS11715 or NQ536_RS05640 | -
Alpha-D-glucose cytidylyltransferase | CTP + D-Glucose 1-phosphate + H+ <=> Diphosphate + CDP-glucose | cytosol | 2.7.7.33 | - | -
CDP glucose 4 6 dehydratase | CDP-glucose => H2O + CDP-4-dehydro-6-deoxy-D-glucose | cytosol | 4.2.1.45 | - | -
CDP 4 dehydro 6 deoxyglucose reductase | H+ + NADH + CDP-4-dehydro-6-deoxy-D-glucose => H2O + NAD+ + CDP-4-dehydro-3-6-dideoxy-D-glucose | cytosol | - | - | -
CDP abequose synthase | H+ + NADH + CDP-4-dehydro-3-6-dideoxy-D-glucose => NAD+ + CDP-abequose | cytosol | - | - | -
Abequosyl transferase | CDP-abequose + Undecaprenyl diphosphate galactose-rhamnose-mannose => CDP + H+ + Undecaprenyl diphosphate galactose-rhamnose-mannose-abequose | cytosol | - | - | -
O-antigen Acetyl-Transferase | Acetyl-CoA + Undecaprenyl diphosphate galactose-rhamnose-mannose-abequose => CoA + Undecaprenyl diphosphate galactose-rhamnose-mannose-abequose-acetyl | cytosol | - | - | -
Glucose-1-phosphate thymidylyltransferase | DTTP + D-Glucose 1-phosphate + H+ => DTDPglucose + Diphosphate | cytosol | 2.7.7.24 | rfbA or NQ536_RS00985 | -
DTDPglucose 4,6-dehydratase | DTDPglucose => DTDP-4-dehydro-6-deoxy-D-glucose + H2O | cytosol | 4.2.1.46 | rfbB or NQ536_RS13830 | -
DTDP-4-dehydrorhamnose 3,5-epimerase | DTDP-4-dehydro-6-deoxy-D-glucose => DTDP-4-dehydro-6-deoxy-L-mannose | cytosol | 5.1.3.13 | rfbC | -
DTDP-4-dehydrorhamnose reductase | DTDP-4-dehydro-6-deoxy-L-mannose + H+ + NADPH => DTDP-L-rhamnose + NADP+ | cytosol | 1.1.1.133 | rfbD | -
Rhamnosyl transferase | DTDP-L-rhamnose + Undecaprenyl diphosphate galactose => DTDP + H+ + Undecaprenyl diphosphate galactose-rhamnose | cytosol | - | - | -
Mannosyl transferase | GDP-D-mannose + Undecaprenyl diphosphate galactose-rhamnose => GDP + H+ + Undecaprenyl diphosphate galactose-rhamnose-mannose | cytosol | - | - | -
UTP-glucose-1-phosphate uridylyltransferase (irreversible) | D-Glucose 1-phosphate + H+ + UTP => Diphosphate + UDPglucose | cytosol | 2.7.7.9 | NQ536_RS00965 | -
Glutamine-fructose-6-phosphate transaminase | D-Fructose 6-phosphate + L-Glutamine => D-Glucosamine 6-phosphate + L-Glutamate | cytosol | 2.6.1.16 | glmS | -
Phosphoglucosamine mutase | D-Glucosamine 1-phosphate <=> D-Glucosamine 6-phosphate | cytosol | 5.4.2.10 | glmM | -
Glutamate racemase | D-Glutamate <=> L-Glutamate | cytosol | 5.1.1.3 | murI | -
Mannose-1-phosphate guanylyltransferase (GDP) | GDP + H+ + D-Mannose 1-phosphate => GDP-D-mannose + Phosphate | cytosol | 2.7.7.22 | - | -
Murein D,D-carboxypeptidase (murein5p3p) (periplasm) | H2O + Two linked disacharide pentapeptide and tripeptide murein units (uncrosslinked, middle of chain) => D-Alanine + Two linked disacharide tetrapeptide and tripeptide murein units (uncrosslinked, middle of chain) | extracellular space | 3.4.16.4 | WP_004850889.1 or NQ536_RS06490 | -
Murein polymerizing transglycosylase | 2 Undecaprenyl-diphospho-N-acetylmuramoyl-(N-acetylglucosamine)-L-ala-D-glu-meso-2,6-diaminopimeloyl-D-ala-D-ala => 2 H+ + Two linked disacharide pentapeptide murein units (uncrosslinked, middle of chain) + 2 Undecaprenyl diphosphate | extracellular space | - | NQ536_RS04695 | -
Murein crosslinking transpeptidase 1A:(A2pm->D-ala) (periplasm) | Two linked disacharide pentapeptide murein units (uncrosslinked, middle of chain) => D-Alanine + Two disacharide linked murein units, pentapeptide crosslinked tetrapeptide (A2pm->D-ala) (middle of chain) | extracellular space | - | NQ536_RS04695 | -
Murein D,D-carboxypeptidase (murein5px4p) (periplasm) | H2O + Two disacharide linked murein units, pentapeptide crosslinked tetrapeptide (A2pm->D-ala) (middle of chain) => D-Alanine + Two disacharide linked murein units, tetrapeptide corsslinked tetrapeptide (A2pm->D-ala) (middle of chain) | extracellular space | 3.4.16.4 | WP_004850889.1 or NQ536_RS06490 | -
Murein crosslinking transpeptidase 1B:(A2pm->A2pm) (periplasm) | Two linked disacharide pentapeptide murein units (uncrosslinked, middle of chain) => D-Alanyl-D-alanine + Two disacharide linked murein units, pentapeptide corsslinked tripeptide (A2pm->A2pm) (middle of chain) | extracellular space | - | NQ536_RS04695 | -
Murein D,D-carboxypeptidase (murein5p5p) (periplasm) | H2O + Two linked disacharide pentapeptide murein units (uncrosslinked, middle of chain) => D-Alanine + Two linked disacharide pentapeptide and tetrapeptide murein units (uncrosslinked, middle of chain) | extracellular space | 3.4.16.4 | WP_004850889.1 or NQ536_RS06490 | -
Murein D,D-carboxypeptidase (murein5p4p) (periplasm) | H2O + Two linked disacharide pentapeptide and tetrapeptide murein units (uncrosslinked, middle of chain) => D-Alanine + Two linked disacharide tetrapeptide murein units (uncrosslinked, middle of chain) | extracellular space | 3.4.16.4 | WP_004850889.1 or NQ536_RS06490 | -
Murein polymerizing transglycosylase 2 (three linked units) | Two linked disacharide pentapeptide murein units (uncrosslinked, middle of chain) + Undecaprenyl-diphospho-N-acetylmuramoyl-(N-acetylglucosamine)-L-ala-D-glu-meso-2,6-diaminopimeloyl-D-ala-D-ala => H+ + Three linked disacharide pentapeptide murein units (uncrosslinked, middle of chain) + Undecaprenyl diphosphate | extracellular space | - | NQ536_RS04695 | -
Murein crosslinking transpeptidase 1A:(A2pm->D-ala) (periplasm) | Three linked disacharide pentapeptide murein units (uncrosslinked, middle of chain) => 2 D-Alanine + Three disacharide linked murein units (pentapeptide crosslinked tetrapeptide (A2pm->D-ala) tetrapeptide corsslinked tetrapeptide (A2pm->D-ala)) (middle of chain) | extracellular space | - | NQ536_RS04695 | -
Murein D,D-carboxypeptidase (murein5px4px4p) (periplasm) | H2O + Three disacharide linked murein units (pentapeptide crosslinked tetrapeptide (A2pm->D-ala) tetrapeptide corsslinked tetrapeptide (A2pm->D-ala)) (middle of chain) => D-Alanine + Three disacharide linked murein units (tetrapeptide crosslinked tetrapeptide (A2pm->D-ala) & tetrapeptide corsslinked tetrapeptide (A2pm->D-ala)) (middle of chain) | extracellular space | 3.4.16.4 | WP_004850889.1 or NQ536_RS06490 | -
Undecaprenyl-diphosphatase (periplasm) | H2O + Undecaprenyl diphosphate => H+ + Phosphate + Undecaprenyl phosphate | extracellular space | - | NQ536_RS03110 | -
Undecaprenyl-diphosphatase | H2O + Undecaprenyl diphosphate => H+ + Phosphate + Undecaprenyl phosphate | cytosol | - | NQ536_RS12020 or NQ536_RS03110 | -
Undecaprenol-phosphate galactosephosphotransferase | 2 H+ + Undecaprenyl phosphate + UDPgalactose => UMP + Undecaprenyl diphosphate galactose | cytosol | - | - | -

Genes: WP_004851299.1, NQ536_RS02330, fabG, NQ536_RS00575, fabF, NQ536_RS00375, NQ536_RS10240, NQ536_RS13225, NQ536_RS05335, NQ536_RS00965, NQ536_RS11520, NQ536_RS08940, rfbA, NQ536_RS00985, glmS, murI, NQ536_RS04695, WP_004850889.1, NQ536_RS06490, mraY, glmM, rfbC, rfbD, rfbB, NQ536_RS13830, NQ536_RS10745, NQ536_RS11715, NQ536_RS05640, NQ536_RS13050, NQ536_RS03985, NQ536_RS00465, WP_044997713.1, murC, murB, NQ536_RS12020, NQ536_RS03110, NQ536_RS09165